Carbohydrates and related molecules in an organism or community that the file does not name
Subsystem of A_shahii (behzadk/ParaGEM), a genome-scale metabolic model of an organism or community that the file does not name. It holds 3 reactions and 3 genes.
The model file names no subsystems; reactions are grouped by the subsystem or pathway that their identifiers have in BiGG, VMH, KEGG or MetaCyc, so a group may be only a fragment of its pathway.

1. Arabinose reductase (ARABRr), EC 1.1.1.2, 1.1.1.21
   L-Arabinose + H+ + NADPH <=> NADP+ + L Arabinitol  (cytosol)
   Genes: CBK63263_1

2. Maltodextrin glucosidase  dextrin (MLTG6)
   2 H2O + Dextrin => 2 D-Glucose  (cytosol)
   Genes: CBK63352_1

3. B phosphoglucomutase (PGMT_B), EC 5.4.2.6
   Beta D glucose 6 phosphate <=> Beta D Glucose 1 phosphate  (cytosol)
   Genes: CBK62950_1

Genes: CBK63263_1, CBK63352_1, CBK62950_1